Lplant_v2_l2_v1 (snmendoz/Models): Nucleotide Metabolism
Organism: Lactiplantibacillus plantarum WCFS1
4 reactions and 1 gene.

1. DNA synthesis LPL specific
   1.37 ATP + 0.28 dATP + 0.22 dCTP + 0.22 dGTP + 0.28 dTTP + 1.37 H2O -> 0.01 DNA LPL specific + 1.37 ADP + 1.37 H + 1.37 Phosphate + Diphosphate  (cytoplasm)

2. dUTP diphosphatase, EC 3.6.1.-, 3.6.1.23, 3.6.1.9
   dUTP + H2O -> dUMP + H + Diphosphate  (cytoplasm)
   Genes: lp_0604

3. phosphopentomutase deoxyribose, EC 5.4.2.7
   2 Deoxy D ribose 1 phosphate <-> 2 Deoxy D ribose 5 phosphate  (cytoplasm)

4. RNA synthesis Lplantarum specific
   0.66 ATP + 0.2 CTP + 0.32 GTP + 0.4 H2O + 0.22 UTP -> 0.01 RNA LPL specific + 0.4 ADP + 0.4 H + 0.4 Phosphate + Diphosphate  (cytoplasm)